NAD metabolism in Escherichia coli E22
Subsystem of AGORA2 Escherichia coli E22, a genome-scale metabolic model of Escherichia coli E22, version 2.01. It holds 19 reactions and 24 genes.

1. L-aspartate oxidase (ASPO1), EC 1.4.3.16
   L-aspartate + H2O + O2 -> Hydrogen peroxide + Ammonium + Oxaloacetate  (cytosol)
   Genes: ECE22_RS12875 or WP_001094499.1

2. L-aspartate oxidase (ASPO5), EC 1.4.3.16
   L-aspartate + Fumarate -> H+ + Iminoaspartate + Succinate  (cytosol)

3. quinolinate synthase (QULNS), EC 4.1.99.-
   Dihydroxyacetone phosphate + Iminoaspartate -> 2 H2O + phosphate + quinolinate(2-)  (cytosol)

4. Nicotinate-Nucleotide Diphosphorylase (Carboxylating) (NNDPR), EC 2.4.2.19
   2 H+ + 5-Phospho-alpha-D-ribose 1-diphosphate + quinolinate(2-) -> CO2 + Nicotinate D-ribonucleotide + Diphosphate  (cytosol)
   Genes: ECE22_RS08705 or WP_001291990.1

5. Nicotinate-Nucleotide Adenylyltransferase (NNATr), EC 2.7.7.1, 2.7.7.18
   ATP + H+ + Nicotinate D-ribonucleotide -> Deamino-NAD+ + Diphosphate  (cytosol)
   Genes: ECE22_RS08980 or ECE22_RS08980

6. NAD synthase (nh3) (NADS1), EC 6.3.1.5, 6.3.5.1
   ATP + Deamino-NAD+ + Ammonium -> AMP + H+ + NAD+ + Diphosphate  (cytosol)
   Genes: ECE22_RS22040 or WP_000970120.1

7. NAD Synthase (Glutamine-Hydrolysing) (NADS2), EC 6.3.5.1
   ATP + Deamino-NAD+ + L-glutamine + H2O -> AMP + L-glutamate + H+ + NAD+ + Diphosphate  (cytosol)
   Genes: WP_000970120.1

8. Nicotinate-nucleotide dimethylbenzimidazole phosphoribosyltransferase (NNDMBRT), EC 2.4.2.21
   5,6-Dimethylbenzimidazole + Nicotinate D-ribonucleotide -> N1-(5-Phospho-alpha-D-ribosyl)-5,6-dimethylbenzimidazole + H+ + Nicotinate  (cytosol)
   Genes: ECE22_RS05765 or WP_001193798.1

9. NAPRTase (NAPRT), EC 2.4.2.11
   H+ + Nicotinate + 5-Phospho-alpha-D-ribose 1-diphosphate -> Nicotinate D-ribonucleotide + Diphosphate  (cytosol)
   Genes: ECE22_RS15845 or WP_001299049.1

10. Nicotinate D-Ribonucleotide Phosphohydrolase (NT5C), EC 3.1.3.-, 3.1.3.5
   H2O + Nicotinate D-ribonucleotide -> Nicotinate D-ribonucleoside + phosphate  (cytosol)
   Genes: ECE22_RS13385

11. nucleotide phosphatase (NP1_r), EC 2.4.2.1
   H+ + Nicotinate + alpha-D-Ribose 1-phosphate <-> Nicotinate D-ribonucleoside + phosphate  (cytosol)
   Genes: ECE22_RS21150 or (WP_000224877.1 or WP_000084572.1)

12. L-aspartate oxidase (ASPO6), EC 1.4.3.16
   L-aspartate + O2 -> Hydrogen peroxide + H+ + Iminoaspartate  (cytosol)
   Genes: WP_001094499.1 or ECE22_RS12875

13. NAD Kinase (NADK), EC 2.7.1.23
   ATP + NAD+ -> ADP + H+ + NADP+  (cytosol)
   Genes: ECE22_RS23190

14. NAD kinase (dTTP) (NADK2), EC 2.7.1.23
   dTTP + NAD+ -> dTDP + H+ + NADP+  (cytosol)
   Genes: ECE22_RS23190

15. nicotinamide-nucleotide adenylyltransferase (NMNAT), EC 2.7.7.1, 2.7.7.18
   ATP + H+ + NMN -> NAD+ + Diphosphate  (cytosol)
   Genes: ECE22_RS21180 or ECE22_RS08980

16. NMN phosphatase (NMNPH), EC 3.1.3.2
   ADP + H+ + NMN -> ATP + N-Ribosylnicotinamide  (cytosol)
   Genes: ECE22_RS21180 or ECE22_RS24320

17. Purine-Nucleoside Phosphorylase (PNP), EC 2.4.2.-, 2.4.2.1
   phosphate + N-Ribosylnicotinamide <-> H+ + Nicotinamide + alpha-D-Ribose 1-phosphate  (cytosol)
   Genes: ECE22_RS21150 or (WP_000084572.1 or WP_000224877.1)

18. nicotinamidase (NNAM), EC 3.5.1.19
   H2O + Nicotinamide -> Nicotinate + Ammonium  (cytosol)
   Genes: ECE22_RS22195

19. NAD(P) transhydrogenase (B-specific) (THD1), EC 1.6.1.1
   NAD+ + NADPH <-> NADH + NADP+  (cytosol)
   Genes: (WP_001120810.1 or ECE22_RS11865) or ECE22_RS17305 or (WP_000014036.1 or ECE22_RS17300)